MetaCyc:zeaxanthin biosynthesis in an organism or community that the file does not name
Subsystem of Model Exported from COBRA Toolbox (emilpaulitz/PCM), a genome-scale metabolic model of an organism or community that the file does not name. It holds 4 reactions and 2 genes.

1. beta-carotene,reduced ferredoxin [iron-sulfur] cluster:oxygen 3-oxidoreductase, EC 1.14.15.24
   O2, oxygen + 2 H+, proton + 2 Reduced ferredoxin + beta-Carotene => H2O, water + 2 Oxidized ferredoxin + beta-Cryptoxanthin  (chloroplast)
   Genes: ATN13_4G32730

2. beta-cryptoxanthin,reduced ferredoxin [iron-sulfur] cluster:oxygen 3-oxidoreductase, EC 1.14.15.24
   O2, oxygen + 2 H+, proton + 2 Reduced ferredoxin + beta-Cryptoxanthin => H2O, water + 2 Oxidized ferredoxin + Zeaxanthin  (chloroplast)
   Genes: ATN13_4G32730

3. beta-cryptoxanthin,reduced ferredoxin [iron-sulfur] cluster:oxygen 3-oxidoreductase, EC 1.14.15.24
   O2, oxygen + 2 H+, proton + 2 Reduced ferredoxin + beta-Cryptoxanthin => H2O, water + 2 Oxidized ferredoxin + Zeaxanthin  (chloroplast)
   Genes: ATN13_5G51690

4. beta-carotene,reduced ferredoxin [iron-sulfur] cluster:oxygen 3-oxidoreductase, EC 1.14.15.24
   O2, oxygen + 2 H+, proton + 2 Reduced ferredoxin + beta-Carotene => H2O, water + 2 Oxidized ferredoxin + beta-Cryptoxanthin  (chloroplast)
   Genes: ATN13_5G51690

Genes: ATN13_4G32730, ATN13_5G51690